AGORA2 Salmonella enterica subsp enterica serovar Dublin str SL1438: Glycerophospholipid metabolism (part 1 of 2)
Organism: Salmonella enterica subsp enterica serovar Dublin str SL1438
203 reactions and 66 genes.

reaction | equation | compartment | EC | gene rule | PMID
CDPcholine:1-alkenyl-2-acylglycerol cholinephosphotransferase | 1-Alkenyl-2-acylglycerol + CDPcholine ⇌ Choline plasmalogen + CMP + H+ | cytosol | - | WP_000039997.1 | -
Acetyl-CoA:1-alkyl-sn-glycero-3-phosphate 2-O-acetyltransferase | 1-alkyl-sn-glycerol 3-phosphate(1-) + Acetyl-CoA + H+ ⇌ 2-Acetyl-1-alkyl-sn-glycero-3-phosphate + CoA | cytosol | - | WP_001263889.1 or SEEDSL_RS35205 | -
14-methyl-hexa-decanoyl-ACP[acyl-carrier-protein] transferase | 14-methyl-hexa-decanoyl-ACP + CoA ⇌ acyl carrier protein + fa12coa,Anteiso-C17:0 CoA Anteisoheptadecanoyl-CoA | cytosol | 2.3.1.180 | WP_000191342.1 or SEEDSL_RS35780 | -
2-methylbutanoyl-CoA[acyl-carrier-protein] transferase | 2-methylbutanoyl-CoA(4-) + acyl carrier protein ⇌ 2-methylbutanoyl-ACP,2-methylbutyryl-ACP + CoA | cytosol | 2.3.1.180 | SEEDSL_RS35780 or WP_000191342.1 | -
12-methyl-tetra-decanoyl-ACP[acyl-carrier-protein] transferase | 12-methyl-tetra-decanoyl-ACP + CoA ⇌ acyl carrier protein + fa4coa,Anteiso-C15:0 CoA Anteisopentadecanoyl-CoA | cytosol | 2.3.1.180 | SEEDSL_RS35780 or WP_000191342.1 | -
2-methylpropionyl-CoA[acyl-carrier-protein] transferase | acyl carrier protein + isobutyryl-CoA(4-) ⇌ 2-methylpropionyl-ACP,isobutyryl-ACP + CoA | cytosol | 2.3.1.180 | WP_000191342.1 or SEEDSL_RS35780 | -
14-methyl-pentadecanoyl-ACP[acyl-carrier-protein] transferase | 14-methyl-pentadecanoyl-ACP + CoA ⇌ acyl carrier protein + fa6coa,Iso-C16:0 CoA Isohexadecanoyl-CoA | cytosol | 2.3.1.180 | SEEDSL_RS35780 or WP_000191342.1 | -
15-methyl-hexa-decanoyl-ACP[acyl-carrier-protein] transferase | 15-methyl-hexa-decanoyl-ACP + CoA ⇌ acyl carrier protein + fa11coa, Iso-C17:0 CoA Isoheptadecanoyl-CoA | cytosol | 2.3.1.180 | SEEDSL_RS35780 or WP_000191342.1 | -
13-methyl-tetra-decanoyl-ACP[acyl-carrier-protein] transferase | 13-methyl-tetra-decanoyl-ACP + CoA ⇌ acyl carrier protein + fa3coa,Iso-C15:0 CoA Isopentadecanoyl-CoA | cytosol | 2.3.1.180 | SEEDSL_RS35780 or WP_000191342.1 | -
12-methyl-tridecanoyl-ACP[acyl-carrier-protein] transferase | 12-methyl-tridecanoyl-ACP + CoA ⇌ acyl carrier protein + fa1coa,Iso-C14:0 CoA Isotetradecanoyl-CoA | cytosol | 2.3.1.180 | SEEDSL_RS35780 or WP_000191342.1 | -
3-methylbutanoyl-CoA[acyl-carrier-protein] transferase | acyl carrier protein + Isovaleryl-CoA ⇌ 3-methylbutanoyl-ACP,isovaleryl-ACP + CoA | cytosol | 2.3.1.180 | WP_000191342.1 or SEEDSL_RS35780 | -
hexadecanoyl-ACP[acyl-carrier-protein] transferase | CoA + Palmitoyl-ACP (n-C16:0ACP) ⇌ acyl carrier protein + Palmitoyl-CoA (n-C16:0CoA) | cytosol | 2.3.1.180 | SEEDSL_RS35780 or WP_000191342.1 | -
stearyl-ACP[acyl-carrier-protein] transferase | CoA + Octadecanoyl-ACP (n-C18:0ACP) ⇌ acyl carrier protein + Stearoyl-CoA (n-C18:0CoA) | cytosol | 2.3.1.180 | SEEDSL_RS35780 or WP_000191342.1 | -
tetradecanoyl-ACP[acyl-carrier-protein] transferase | CoA + Myristoyl-ACP (n-C14:0ACP) ⇌ acyl carrier protein + Tetradecanoyl-CoA (n-C14:0CoA) | cytosol | 2.3.1.180 | WP_000191342.1 or SEEDSL_RS35780 | -
myristoyl-1-acylglycerol-3-phosphate O-acyltransferase | 1-tetradecanoyl-sn-glycerol 3-phosphate + Tetradecanoyl-CoA (n-C14:0CoA) → CoA + 1,2-ditetradecanoyl-sn-glycerol 3-phosphate | cytosol | 2.3.1.51 | SEEDSL_RS36665 or WP_000965730.1 | -
CDP-diacylglycerol synthetase (n-C14:0) | CTP + H+ + 1,2-ditetradecanoyl-sn-glycerol 3-phosphate → CDP-1,2-ditetradecanoylglycerol + Diphosphate | cytosol | 2.7.7.41 | SEEDSL_RS46480 or WP_000922422.1 | -
CDP-Diacylglycerol pyrophostatase (n-C14:0) | CDP-1,2-ditetradecanoylglycerol + H2O → CMP + 2 H+ + 1,2-ditetradecanoyl-sn-glycerol 3-phosphate | cytosol | 3.6.1.26 | WP_000750762.1 or SEEDSL_RS30415 | -
Phosphatidylglycerol synthase (n-C14:0) | CDP-1,2-ditetradecanoylglycerol + Glycerol 3-phosphate → CMP + H+ + Phosphatidylglycerophosphate (ditetradecanoyl, n-C14:0) | cytosol | 2.7.8.5 | WP_001160192.1 or SEEDSL_RS47970 | -
phosphatidylglycerol phosphate phosphatase (n-C14:0) | H2O + Phosphatidylglycerophosphate (ditetradecanoyl, n-C14:0) → Phosphatidylglycerol (ditetradecanoyl, n-C14:0) + phosphate | cytosol | 3.1.3.27 | (SEEDSL_RS39600 or WP_000154063.1) or (SEEDSL_RS37505 or WP_000948651.1) | -
myristoyl-cardiolipin synthase | 2 Phosphatidylglycerol (ditetradecanoyl, n-C14:0) ⇌ cardiolipin (tetratetradecanoyl, n-C14:0) + Glycerol | cytosol | 2.7.8.- | SEEDSL_RS38700 or SEEDSL_RS28420 | -
palmitoyl-cardiolipin synthase | 2 Phosphatidylglycerol (dihexadecanoyl, n-C16:0) ⇌ cardiolipin (tetrahexadecanoyl, n-C16:0) + Glycerol | cytosol | 2.7.8.- | SEEDSL_RS28420 or SEEDSL_RS38700 | -
stearoyl-cardiolipin synthase | 2 Phosphatidylglycerol (dioctadecanoyl, n-C18:0) ⇌ cardiolipin (tetraoctadecanoyl, n-C18:0) + Glycerol | cytosol | 2.7.8.- | SEEDSL_RS28420 or SEEDSL_RS38700 | -
anteisopentadecanoyl-cardiolipin synthase | 2 Phosphatidylglycerol (12-methyl-tetradecanoyl, anteiso-C15) ⇌ cardiolipin (12-methyl-tetradecanoyl, anteiso-C15) + Glycerol | cytosol | 2.7.8.- | SEEDSL_RS38700 or SEEDSL_RS28420 | -
anteisoheptadecanoyl-cardiolipin synthase | 2 Phosphatidylglycerol (14-methyl-hexadecanoyl, anteiso-C17) ⇌ cardiolipin (14-methyl-hexadecanoyl, anteiso-C17) + Glycerol | cytosol | 2.7.8.- | SEEDSL_RS28420 or SEEDSL_RS38700 | -
isotetradecanoyl-cardiolipin synthase | 2 Phosphatidylglycerol (12-methyltridecanoyl, iso-C14) ⇌ cardiolipin (12-methyl-tridecanoyl, iso-C14) + Glycerol | cytosol | 2.7.8.- | SEEDSL_RS38700 or SEEDSL_RS28420 | -
isopentadecanoyl-cardiolipin synthase | 2 Phosphatidylglycerol (13-methyltetradecanoyl, iso-C15) ⇌ cardiolipin (13-methyl-tetradecanoyl, iso-C15) + Glycerol | cytosol | 2.7.8.- | SEEDSL_RS28420 or SEEDSL_RS38700 | -
isohexadecanoyl-cardiolipin synthase | 2 Phosphatidylglycerol (14-methylpentadecanoyl, iso-C16) ⇌ cardiolipin (14-methyl-pentadecanoyl, iso-C16) + Glycerol | cytosol | 2.7.8.- | SEEDSL_RS28420 or SEEDSL_RS38700 | -
isoheptadecanoyl-cardiolipin synthase | 2 Phosphatidylglycerol (15-methyl-hexadecanoyl, iso-C17) ⇌ cardiolipin (15-methyl-hexadecanoyl, iso-C17) + Glycerol | cytosol | 2.7.8.- | SEEDSL_RS38700 or SEEDSL_RS28420 | -
Glycerol dehydrogenase | Glycerol + NAD+ → glycerone + H+ + NADH | cytosol | 1.1.1.6 | (SEEDSL_RS45990 or SEEDSL_RS30190 or WP_000258840.1 or WP_000374023.1) or (SEEDSL_RS45990 or SEEDSL_RS30190 or WP_000374023.1 or WP_000258840.1) | -
Glycerol Kinase | ATP + Glycerol → ADP + Glycerol 3-phosphate + H+ | cytosol | 2.7.1.30 | WP_000136809.1 or SEEDSL_RS30310 | -
glycerol-3-phosphate acyltransferase (C12:0) | Dodecanoyl-ACP (n-C12:0ACP) + Glycerol 3-phosphate → 1-acyl-sn-glycerol 3-phosphate(2-) + acyl carrier protein | cytosol | 2.3.1.15 | (WP_001272784.1 or SEEDSL_RS27645) or (SEEDSL_RS36500 and SEEDSL_RS35790) | -
1-tetradecanoyl-sn-glycerol 3-phosphate O-acyltransferase (n-C12:0) | 1-acyl-sn-glycerol 3-phosphate(2-) + Dodecanoyl-ACP (n-C12:0ACP) → acyl carrier protein + 1,2-didodecanoyl-sn-glycerol 3-phosphate | cytosol | 2.3.1.51 | SEEDSL_RS36665 or WP_000965730.1 | -
CDP-diacylglycerol synthetase (n-C12:0) | CTP + H+ + 1,2-didodecanoyl-sn-glycerol 3-phosphate → CDP-1,2-didodecanoylglycerol + Diphosphate | cytosol | 2.7.7.41 | WP_000922422.1 or SEEDSL_RS46480 | -
CDP-Diacylglycerol pyrophostatase (n-C12:0) | CDP-1,2-didodecanoylglycerol + H2O → CMP + 2 H+ + 1,2-didodecanoyl-sn-glycerol 3-phosphate | cytosol | 3.6.1.26 | SEEDSL_RS30415 or WP_000750762.1 | -
Phosphatidylglycerol synthase (n-C12:0) | CDP-1,2-didodecanoylglycerol + Glycerol 3-phosphate → CMP + H+ + Phosphatidylglycerophosphate (didodecanoyl, n-C12:0) | cytosol | 2.7.8.5 | SEEDSL_RS47970 or WP_001160192.1 | -
phosphatidylglycerol phosphate phosphatase (n-C14:0) | H2O + Phosphatidylglycerophosphate (didodecanoyl, n-C12:0) → Phosphatidylglycerol (didodecanoyl, n-C12:0) + phosphate | cytosol | 3.1.3.27 | (SEEDSL_RS39600 or WP_000154063.1) or (SEEDSL_RS37505 or WP_000948651.1) | -
Phosphatidylserine syntase (n-C12:0) | CDP-1,2-didodecanoylglycerol + L-serine → CMP + H+ + phosphatidylserine (didodecanoyl, n-C12:0) | cytosol | 2.7.8.8 | SEEDSL_RS29500 | -
Phosphatidylserine decarboxylase (n-C12:0) | H+ + phosphatidylserine (didodecanoyl, n-C12:0) → CO2 + phosphatidylethanolamine (didodecanoyl, n-C12:0) | cytosol | 4.1.1.65 | SEEDSL_RS27115 | -
Lysophospholipase L1 (2-acylglycerophosphotidate, n-C12:0) | 1-acyl-sn-glycerol 3-phosphate(2-) + H2O → laurate + Glycerol 3-phosphate + H+ | cytosol | 3.1.1.5 | SEEDSL_RS33620 or WP_000487685.1 | -
glycerol-3-phosphate acyltransferase (C14:0) | Glycerol 3-phosphate + Myristoyl-ACP (n-C14:0ACP) → 1-tetradecanoyl-sn-glycerol 3-phosphate + acyl carrier protein | cytosol | 2.3.1.15 | (WP_001272784.1 or SEEDSL_RS27645) or (SEEDSL_RS36500 and SEEDSL_RS35790) | -
1-tetradecanoyl-sn-glycerol 3-phosphate O-acyltransferase (n-C14:0) | 1-tetradecanoyl-sn-glycerol 3-phosphate + Myristoyl-ACP (n-C14:0ACP) → acyl carrier protein + 1,2-ditetradecanoyl-sn-glycerol 3-phosphate | cytosol | 2.3.1.51 | SEEDSL_RS36665 or WP_000965730.1 | -
Lysophospholipase L1 (2-acylglycerophosphotidate, n-C14:0) | 1-tetradecanoyl-sn-glycerol 3-phosphate + H2O → Glycerol 3-phosphate + H+ + tetradecanoate (n-C14:0) | cytosol | 3.1.1.5 | SEEDSL_RS33620 or WP_000487685.1 | -
glycerol-3-phosphate acyltransferase (C14:1) | Glycerol 3-phosphate + cis-tetradec-7-enoyl-[acyl-carrier protein] (n-C14:1) → 1-tetradec-7-enoyl-sn-glycerol 3-phosphate + acyl carrier protein | cytosol | 2.3.1.15 | (WP_001272784.1 or SEEDSL_RS27645) or (SEEDSL_RS35790 and SEEDSL_RS36500) | -
1-tetradec-7-enoyl-sn-glycerol 3-phosphate O-acyltransferase (n-C14:1) | 1-tetradec-7-enoyl-sn-glycerol 3-phosphate + cis-tetradec-7-enoyl-[acyl-carrier protein] (n-C14:1) → acyl carrier protein + 1,2-ditetradec-7-enoyl-sn-glycerol 3-phosphate | cytosol | 2.3.1.51 | SEEDSL_RS36665 or WP_000965730.1 | -
CDP-diacylglycerol synthetase (n-C14:1) | CTP + H+ + 1,2-ditetradec-7-enoyl-sn-glycerol 3-phosphate → CDP-1,2-ditetradec-7-enoylglycerol + Diphosphate | cytosol | 2.7.7.41 | SEEDSL_RS46480 or WP_000922422.1 | -
CDP-Diacylglycerol pyrophostatase (n-C14:1) | CDP-1,2-ditetradec-7-enoylglycerol + H2O → CMP + 2 H+ + 1,2-ditetradec-7-enoyl-sn-glycerol 3-phosphate | cytosol | 3.6.1.26 | SEEDSL_RS30415 or WP_000750762.1 | -
Phosphatidylglycerol synthase (n-C14:1) | CDP-1,2-ditetradec-7-enoylglycerol + Glycerol 3-phosphate → CMP + H+ + Phosphatidylglycerophosphate (ditetradec-7-enoyl, n-C14:1) | cytosol | 2.7.8.5 | WP_001160192.1 or SEEDSL_RS47970 | -
phosphatidylglycerol phosphate phosphatase (n-C14:1) | H2O + Phosphatidylglycerophosphate (ditetradec-7-enoyl, n-C14:1) → Phosphatidylglycerol (ditetradec-7-enoyl, n-C14:1) + phosphate | cytosol | 3.1.3.27 | (WP_000154063.1 or SEEDSL_RS39600) or (SEEDSL_RS37505 or WP_000948651.1) | -
Phosphatidylserine syntase (n-C14:1) | CDP-1,2-ditetradec-7-enoylglycerol + L-serine → CMP + H+ + phosphatidylserine (ditetradec-7-enoyl, n-C14:1) | cytosol | 2.7.8.8 | SEEDSL_RS29500 | -
Phosphatidylserine decarboxylase (n-C14:1) | H+ + phosphatidylserine (ditetradec-7-enoyl, n-C14:1) → CO2 + phosphatidylethanolamine (ditetradec-7-enoyl, n-C14:1) | cytosol | 4.1.1.65 | SEEDSL_RS27115 | -
Lysophospholipase L1 (2-acylglycerophosphotidate, n-C14:1) | 1-tetradec-7-enoyl-sn-glycerol 3-phosphate + H2O → Glycerol 3-phosphate + H+ + tetradecenoate (n-C14:1) | cytosol | 3.1.1.5 | SEEDSL_RS33620 or WP_000487685.1 | -
glycerol-3-phosphate acyltransferase (C16:0) | Glycerol 3-phosphate + Palmitoyl-ACP (n-C16:0ACP) → 1-hexadecanoyl-sn-glycerol 3-phosphate + acyl carrier protein | cytosol | 2.3.1.15 | (WP_001272784.1 or SEEDSL_RS27645) or (SEEDSL_RS36500 and SEEDSL_RS35790) | -
palmitoyl-1-acylglycerol-3-phosphate O-acyltransferase | 1-hexadecanoyl-sn-glycerol 3-phosphate + Palmitoyl-CoA (n-C16:0CoA) → CoA + 1,2-dihexadecanoyl-sn-glycerol 3-phosphate | cytosol | 2.3.1.51 | SEEDSL_RS36665 or WP_000965730.1 | -
CDP-diacylglycerol synthetase (n-C16:0) | CTP + H+ + 1,2-dihexadecanoyl-sn-glycerol 3-phosphate → CDP-1,2-dihexadecanoylglycerol + Diphosphate | cytosol | 2.7.7.41 | SEEDSL_RS46480 or WP_000922422.1 | -
CDP-Diacylglycerol pyrophostatase (n-C16:0) | CDP-1,2-dihexadecanoylglycerol + H2O → CMP + 2 H+ + 1,2-dihexadecanoyl-sn-glycerol 3-phosphate | cytosol | 3.6.1.26 | WP_000750762.1 or SEEDSL_RS30415 | -
Phosphatidylglycerol synthase (n-C16:0) | CDP-1,2-dihexadecanoylglycerol + Glycerol 3-phosphate → CMP + H+ + Phosphatidylglycerophosphate (dihexadecanoyl, n-C16:0) | cytosol | 2.7.8.5 | WP_001160192.1 or SEEDSL_RS47970 | -
phosphatidylglycerol phosphate phosphatase (n-C16:0) | H2O + Phosphatidylglycerophosphate (dihexadecanoyl, n-C16:0) → Phosphatidylglycerol (dihexadecanoyl, n-C16:0) + phosphate | cytosol | 3.1.3.27 | (WP_000154063.1 or SEEDSL_RS39600) or (WP_000948651.1 or SEEDSL_RS37505) | -
Phosphatidylserine syntase (n-C16:0) | CDP-1,2-dihexadecanoylglycerol + L-serine → CMP + H+ + phosphatidylserine (dihexadecanoyl, n-C16:0) | cytosol | 2.7.8.8 | SEEDSL_RS29500 | -
Phosphatidylserine decarboxylase (n-C16:0) | H+ + phosphatidylserine (dihexadecanoyl, n-C16:0) → CO2 + phosphatidylethanolamine (dihexadecanoyl, n-C16:0) | cytosol | 4.1.1.65 | SEEDSL_RS27115 | -
1-hexadecanoyl-sn-glycerol 3-phosphate O-acyltransferase (n-C16:0) | 1-hexadecanoyl-sn-glycerol 3-phosphate + Palmitoyl-ACP (n-C16:0ACP) → acyl carrier protein + 1,2-dihexadecanoyl-sn-glycerol 3-phosphate | cytosol | 2.3.1.51 | SEEDSL_RS36665 or WP_000965730.1 | -
Lysophospholipase L1 (2-acylglycerophosphotidate, n-C16:0) | 1-hexadecanoyl-sn-glycerol 3-phosphate + H2O → Glycerol 3-phosphate + H+ + Hexadecanoate (n-C16:0) | cytosol | 3.1.1.5 | SEEDSL_RS33620 or WP_000487685.1 | -
glycerol-3-phosphate acyltransferase (C16:1) | Glycerol 3-phosphate + cis-hexadec-9-enoyl-[acyl-carrier protein] (n-C16:1) → 1-hexadec-9-enoyl-sn-glycerol 3-phosphate + acyl carrier protein | cytosol | 2.3.1.15 | (SEEDSL_RS27645 or WP_001272784.1) or (SEEDSL_RS35790 and SEEDSL_RS36500) | -
1-hexadec-7-enoyl-sn-glycerol 3-phosphate O-acyltransferase (n-C16:1) | 1-hexadec-9-enoyl-sn-glycerol 3-phosphate + cis-hexadec-9-enoyl-[acyl-carrier protein] (n-C16:1) → acyl carrier protein + 1,2-dihexadec-9-enoyl-sn-glycerol 3-phosphate | cytosol | 2.3.1.51 | WP_000965730.1 or SEEDSL_RS36665 | -
CDP-diacylglycerol synthetase (n-C16:1) | CTP + H+ + 1,2-dihexadec-9-enoyl-sn-glycerol 3-phosphate → CDP-1,2-dihexadec-9-enoylglycerol + Diphosphate | cytosol | 2.7.7.41 | SEEDSL_RS46480 or WP_000922422.1 | -
CDP-Diacylglycerol pyrophostatase (n-C16:1) | CDP-1,2-dihexadec-9-enoylglycerol + H2O → CMP + 2 H+ + 1,2-dihexadec-9-enoyl-sn-glycerol 3-phosphate | cytosol | 3.6.1.26 | SEEDSL_RS30415 or WP_000750762.1 | -
Phosphatidylglycerol synthase (n-C16:1) | CDP-1,2-dihexadec-9-enoylglycerol + Glycerol 3-phosphate → CMP + H+ + Phosphatidylglycerophosphate (dihexadec-9-enoyl, n-C16:1) | cytosol | 2.7.8.5 | SEEDSL_RS47970 or WP_001160192.1 | -
phosphatidylglycerol phosphate phosphatase (n-C16:1) | H2O + Phosphatidylglycerophosphate (dihexadec-9-enoyl, n-C16:1) → Phosphatidylglycerol (dihexadec-9-enoyl, n-C16:1) + phosphate | cytosol | 3.1.3.27 | (WP_000154063.1 or SEEDSL_RS39600) or (WP_000948651.1 or SEEDSL_RS37505) | -
Phosphatidylserine syntase (n-C16:1) | CDP-1,2-dihexadec-9-enoylglycerol + L-serine → CMP + H+ + phosphatidylserine (dihexadec-9-enoyl, n-C16:1) | cytosol | 2.7.8.8 | SEEDSL_RS29500 | -
Phosphatidylserine decarboxylase (n-C16:1) | H+ + phosphatidylserine (dihexadec-9-enoyl, n-C16:1) → CO2 + phosphatidylethanolamine (dihexadec-9enoyl, n-C16:1) | cytosol | 4.1.1.65 | SEEDSL_RS27115 | -
Lysophospholipase L1 (2-acylglycerophosphotidate, n-C16:1) | 1-hexadec-9-enoyl-sn-glycerol 3-phosphate + H2O → Glycerol 3-phosphate + H+ + Hexadecenoate (n-C16:1) | cytosol | 3.1.1.5 | SEEDSL_RS33620 or WP_000487685.1 | -
glycerol-3-phosphate acyltransferase (C18:0) | Glycerol 3-phosphate + Octadecanoyl-ACP (n-C18:0ACP) → 1-octadecanoyl-sn-glycerol 3-phosphate + acyl carrier protein | cytosol | 2.3.1.15 | (SEEDSL_RS27645 or WP_001272784.1) or (SEEDSL_RS36500 and SEEDSL_RS35790) | -
stearoyl-1-acylglycerol-3-phosphate O-acyltransferase | 1-octadecanoyl-sn-glycerol 3-phosphate + Stearoyl-CoA (n-C18:0CoA) → CoA + 1,2-dioctadecanoyl-sn-glycerol 3-phosphate | cytosol | 2.3.1.51 | SEEDSL_RS36665 or WP_000965730.1 | -
CDP-diacylglycerol synthetase (n-C18:0) | CTP + H+ + 1,2-dioctadecanoyl-sn-glycerol 3-phosphate → CDP-1,2-dioctadecanoylglycerol + Diphosphate | cytosol | 2.7.7.41 | SEEDSL_RS46480 or WP_000922422.1 | -
CDP-Diacylglycerol pyrophostatase (n-C18:0) | CDP-1,2-dioctadecanoylglycerol + H2O → CMP + 2 H+ + 1,2-dioctadecanoyl-sn-glycerol 3-phosphate | cytosol | 3.6.1.26 | SEEDSL_RS30415 or WP_000750762.1 | -
Phosphatidylglycerol synthase (n-C18:0) | CDP-1,2-dioctadecanoylglycerol + Glycerol 3-phosphate → CMP + H+ + Phosphatidylglycerophosphate (dioctadecanoyl, n-C18:0) | cytosol | 2.7.8.5 | WP_001160192.1 or SEEDSL_RS47970 | -
phosphatidylglycerol phosphate phosphatase (n-C18:0) | H2O + Phosphatidylglycerophosphate (dioctadecanoyl, n-C18:0) → Phosphatidylglycerol (dioctadecanoyl, n-C18:0) + phosphate | cytosol | 3.1.3.27 | (SEEDSL_RS39600 or WP_000154063.1) or (SEEDSL_RS37505 or WP_000948651.1) | -
Phosphatidylserine syntase (n-C18:0) | CDP-1,2-dioctadecanoylglycerol + L-serine → CMP + H+ + phosphatidylserine (dioctadecanoyl, n-C18:0) | cytosol | 2.7.8.8 | SEEDSL_RS29500 | -
Phosphatidylserine decarboxylase (n-C18:0) | H+ + phosphatidylserine (dioctadecanoyl, n-C18:0) → CO2 + phosphatidylethanolamine (dioctadecanoyl, n-C18:0) | cytosol | 4.1.1.65 | SEEDSL_RS27115 | -
1-octadecanoyl-sn-glycerol 3-phosphate O-acyltransferase (n-C18:0) | 1-octadecanoyl-sn-glycerol 3-phosphate + Octadecanoyl-ACP (n-C18:0ACP) → acyl carrier protein + 1,2-dioctadecanoyl-sn-glycerol 3-phosphate | cytosol | 2.3.1.51 | WP_000965730.1 or SEEDSL_RS36665 | -
Lysophospholipase L1 (2-acylglycerophosphotidate, n-C18:0) | 1-octadecanoyl-sn-glycerol 3-phosphate + H2O → Glycerol 3-phosphate + H+ + octadecanoate (n-C18:0) | cytosol | 3.1.1.5 | WP_000487685.1 or SEEDSL_RS33620 | -
glycerol-3-phosphate acyltransferase (C18:1) | Glycerol 3-phosphate + cis-octadec-11-enoyl-[acyl-carrier protein] (n-C18:1) → 1-octadec-11-enoyl-sn-glycerol 3-phosphate + acyl carrier protein | cytosol | 2.3.1.15 | (WP_001272784.1 or SEEDSL_RS27645) or (SEEDSL_RS36500 and SEEDSL_RS35790) | -
1-octadec-7-enoyl-sn-glycerol 3-phosphate O-acyltransferase (n-C18:1) | 1-octadec-11-enoyl-sn-glycerol 3-phosphate + cis-octadec-11-enoyl-[acyl-carrier protein] (n-C18:1) → acyl carrier protein + 1,2-dioctadec-11-enoyl-sn-glycerol 3-phosphate | cytosol | 2.3.1.51 | SEEDSL_RS36665 or WP_000965730.1 | -
CDP-diacylglycerol synthetase (n-C18:1) | CTP + H+ + 1,2-dioctadec-11-enoyl-sn-glycerol 3-phosphate → CDP-1,2-dioctadec-11-enoylglycerol + Diphosphate | cytosol | 2.7.7.41 | WP_000922422.1 or SEEDSL_RS46480 | -
CDP-Diacylglycerol pyrophostatase (n-C18:1) | CDP-1,2-dioctadec-11-enoylglycerol + H2O → CMP + 2 H+ + 1,2-dioctadec-11-enoyl-sn-glycerol 3-phosphate | cytosol | 3.6.1.26 | WP_000750762.1 or SEEDSL_RS30415 | -
Phosphatidylglycerol synthase (n-C18:1) | CDP-1,2-dioctadec-11-enoylglycerol + Glycerol 3-phosphate → CMP + H+ + Phosphatidylglycerophosphate (dioctadec-11-enoyl, n-C18:1) | cytosol | 2.7.8.5 | SEEDSL_RS47970 or WP_001160192.1 | -
phosphatidylglycerol phosphate phosphatase (n-C18:1) | H2O + Phosphatidylglycerophosphate (dioctadec-11-enoyl, n-C18:1) → Phosphatidylglycerol (dioctadec-11-enoyl, n-C18:1) + phosphate | cytosol | 3.1.3.27 | (SEEDSL_RS39600 or WP_000154063.1) or (WP_000948651.1 or SEEDSL_RS37505) | -
Phosphatidylserine syntase (n-C18:1) | CDP-1,2-dioctadec-11-enoylglycerol + L-serine → CMP + H+ + phosphatidylserine (dioctadec-11-enoyl, n-C18:1) | cytosol | 2.7.8.8 | SEEDSL_RS29500 | -
Phosphatidylserine decarboxylase (n-C18:1) | H+ + phosphatidylserine (dioctadec-11-enoyl, n-C18:1) → CO2 + phosphatidylethanolamine (dioctadec-11-enoyl, n-C18:1) | cytosol | 4.1.1.65 | SEEDSL_RS27115 | -
Lysophospholipase L1 (2-acylglycerophosphotidate, n-C18:1) | 1-octadec-11-enoyl-sn-glycerol 3-phosphate + H2O → Glycerol 3-phosphate + H+ + octadecenoate (n-C18:1) | cytosol | 3.1.1.5 | WP_000487685.1 or SEEDSL_RS33620 | -
anteisopentadecanoyl-glycerol-3-phosphate O-acyltransferase | fa4coa,Anteiso-C15:0 CoA Anteisopentadecanoyl-CoA + Glycerol 3-phosphate + H+ → 1-anteisopentadecanoyl-sn-glycerol 3-phosphate (12-methyl-tetradecanoyl, anteiso-C15) + CoA | cytosol | 2.3.1.15 | (SEEDSL_RS27645 or WP_001272784.1) or (SEEDSL_RS36500 and SEEDSL_RS35790) | -
anteisopentadecanoyl-1-acylglycerol-3-phosphate O-acyltransferase | 1-anteisopentadecanoyl-sn-glycerol 3-phosphate (12-methyl-tetradecanoyl, anteiso-C15) + fa4coa,Anteiso-C15:0 CoA Anteisopentadecanoyl-CoA → CoA + H+ + 1,2-dianteisopentadecanoyl-sn-glycerol 3-phosphate (12-methyl-tetradecanoyl, anteiso-C15) | cytosol | 2.3.1.51 | WP_000965730.1 or SEEDSL_RS36665 | -
anteisopentadecanoyl-phosphatidate cytidylyltransferase | CTP + H+ + 1,2-dianteisopentadecanoyl-sn-glycerol 3-phosphate (12-methyl-tetradecanoyl, anteiso-C15) → CDP-1,2-dianteisopentadecanoylglycerol (12-methyl-tetradecanoyl, anteiso-C15) + Diphosphate | cytosol | 2.7.7.41 | WP_000922422.1 or SEEDSL_RS46480 | -
anteisopentadecanoyl-CDPdiacylglycerolsn-glycerol-3-phosphate 3-phosphatidyltransferase | CDP-1,2-dianteisopentadecanoylglycerol (12-methyl-tetradecanoyl, anteiso-C15) + Glycerol 3-phosphate → CMP + H+ + Phosphatidylglycerophosphate (12-methyl-tetradecanoyl, anteiso-C15) | cytosol | 2.7.8.5 | SEEDSL_RS47970 or WP_001160192.1 | -
anteisopentadecanoyl-Phosphatidylglycerophosphate phosphohydrolase | H2O + Phosphatidylglycerophosphate (12-methyl-tetradecanoyl, anteiso-C15) → Phosphatidylglycerol (12-methyl-tetradecanoyl, anteiso-C15) + phosphate | cytosol | 3.1.3.27 | (SEEDSL_RS39600 or WP_000154063.1) or (SEEDSL_RS37505 or WP_000948651.1) | -
anteisopentadecanoyl-CDPdiacylglycerol-serine O-phosphatidyltransferase | CDP-1,2-dianteisopentadecanoylglycerol (12-methyl-tetradecanoyl, anteiso-C15) + L-serine → CMP + H+ + Phosphatidylserine (12-methyl-tetradecanoyl, anteiso-C15) | cytosol | 2.7.8.8 | SEEDSL_RS29500 | -
anteisopentadecanoyl-phosphatidylserine decarboxylase | H+ + Phosphatidylserine (12-methyl-tetradecanoyl, anteiso-C15) → CO2 + Phosphatidylethanolamine (12-methyl-tetradecanoyl, anteiso-C15) | cytosol | 4.1.1.65 | SEEDSL_RS27115 | -
anteisoheptadecanoyl-glycerol-3-phosphate O-acyltransferase | fa12coa,Anteiso-C17:0 CoA Anteisoheptadecanoyl-CoA + Glycerol 3-phosphate → 1-anteisoheptadecanoyl-sn-glycerol 3-phosphate (14-methyl-hexadecanoyl, anteiso-C17) + CoA | cytosol | 2.3.1.15 | (SEEDSL_RS27645 or WP_001272784.1) or (SEEDSL_RS36500 and SEEDSL_RS35790) | -
anteisoheptadecanoyl-1-acylglycerol-3-phosphate O-acyltransferase | 1-anteisoheptadecanoyl-sn-glycerol 3-phosphate (14-methyl-hexadecanoyl, anteiso-C17) + fa12coa,Anteiso-C17:0 CoA Anteisoheptadecanoyl-CoA → CoA + 1,2-dianteisoheptadecanoyl-sn-glycerol 3-phosphate (14-methyl-hexadecanoyl, anteiso-C17) | cytosol | 2.3.1.51 | WP_000965730.1 or SEEDSL_RS36665 | -
anteisoheptadecanoyl-phosphatidate cytidylyltransferase | CTP + H+ + 1,2-dianteisoheptadecanoyl-sn-glycerol 3-phosphate (14-methyl-hexadecanoyl, anteiso-C17) → CDP-1,2-dianteisoheptadecanoylglycerol (14-methyl-hexadecanoyl, anteiso-C17) + Diphosphate | cytosol | 2.7.7.41 | WP_000922422.1 or SEEDSL_RS46480 | -
anteisoheptadecanoyl-CDPdiacylglycerolsn-glycerol-3-phosphate 3-phosphatidyltransferase | CDP-1,2-dianteisoheptadecanoylglycerol (14-methyl-hexadecanoyl, anteiso-C17) + Glycerol 3-phosphate → CMP + H+ + Phosphatidylglycerophosphate (14-methyl-hexadecanoyl, anteiso-C17) | cytosol | 2.7.8.5 | WP_001160192.1 or SEEDSL_RS47970 | -
anteisoheptadecanoyl-Phosphatidylglycerophosphate phosphohydrolase | H2O + Phosphatidylglycerophosphate (14-methyl-hexadecanoyl, anteiso-C17) → Phosphatidylglycerol (14-methyl-hexadecanoyl, anteiso-C17) + phosphate | cytosol | 3.1.3.27 | (SEEDSL_RS39600 or WP_000154063.1) or (WP_000948651.1 or SEEDSL_RS37505) | -
anteisoheptadecanoyl-CDPdiacylglycerol-serine O-phosphatidyltransferase | CDP-1,2-dianteisoheptadecanoylglycerol (14-methyl-hexadecanoyl, anteiso-C17) + L-serine → CMP + H+ + Phosphatidylserine (14-methyl-hexadecanoyl, anteiso-C17) | cytosol | 2.7.8.8 | SEEDSL_RS29500 | -